One subsystem of KBase model GCF_000016085.1, a genome-scale metabolic model of Chlorobium phaeovibrioides DSM 265: 10 reactions and 8 genes.
The model file names no subsystems; reactions are grouped by the subsystem or pathway that their identifiers have in BiGG, VMH, KEGG or MetaCyc, so a group may be only a fragment of its pathway.

1. N-Ribosylnicotinamide:orthophosphate ribosyltransferase, EC 2.4.2.1
   Phosphate + N-Ribosylnicotinamide <=> H+ + Nicotinamide + Ribose 1-phosphate  (cytosol)
   Genes: CVIB_RS02730
   KEGG R02294

2. Nicotinate D-ribonucleoside:orthophosphate ribosyltransferase, EC 2.4.2.1
   Phosphate + Nicotinate D-ribonucleoside <=> H+ + Niacin + Ribose 1-phosphate  (cytosol)
   Genes: CVIB_RS02730
   KEGG R02295

3. ATP:NAD+ 2'-phosphotransferase, EC 2.7.1.23
   ATP + NAD <=> NADP + ADP + H+  (cytosol)
   Genes: CVIB_RS08740
   KEGG R00104

4. L-aspartate:oxygen oxidoreductase, EC 1.4.3.16
   O2 + L-Aspartate => H2O2 + H+ + Iminoaspartate  (cytosol)
   Genes: CVIB_RS06255
   KEGG R00481

5. glycerone phosphate:iminosuccinate alkyltransferase (cyclizing), EC 2.5.1.72
   Glycerone-phosphate + Iminoaspartate => 2 H2O + Phosphate + Quinolinate  (cytosol)
   Genes: CVIB_RS06210
   KEGG R04292

6. Nicotinate-nucleotide:pyrophosphate phosphoribosyltransferase (carboxylating), EC 2.4.2.19
   H+ + PRPP + Quinolinate => CO2 + PPi + Nicotinate ribonucleotide  (cytosol)
   Genes: CVIB_RS01735
   KEGG R03348

7. ATP:nicotinamide-nucleotide adenylyltransferase, EC 2.7.7.1, 2.7.7.18
   ATP + Nicotinate ribonucleotide <=> PPi + Deamido-NAD  (cytosol)
   Genes: CVIB_RS08940
   KEGG R03005

8. Deamido-NAD+:L-glutamine amido-ligase (AMP-forming), EC 6.3.5.1
   H2O + ATP + L-Glutamine + Deamido-NAD => NAD + PPi + AMP + L-Glutamate + 2 H+  (cytosol)
   Genes: CVIB_RS06830
   KEGG R00257

9. deamido-NAD+:ammonia ligase (AMP-forming), EC 6.3.1.5, 6.3.5.1
   ATP + NH3 + Deamido-NAD => NAD + PPi + AMP + 2 H+  (cytosol)
   Genes: CVIB_RS06260
   KEGG R00189

10. ATP:beta-D-ribosylnicotinate 5-phosphotransferase, EC 2.7.1.173, 2.7.1.22
   ATP + Nicotinate D-ribonucleoside => ADP + H+ + Nicotinate ribonucleotide  (cytosol)
   KEGG R03347

Genes: CVIB_RS06210, CVIB_RS06830, CVIB_RS01735, CVIB_RS08940, CVIB_RS02730, CVIB_RS08740, CVIB_RS06255, CVIB_RS06260

Subsystem: Nicotinate and nicotinamide metabolism